A KEGG organism pathway
Organism: Bacillus subtilis subsp. subtilis AG1839 (Prokaryotes > Bacteria > Bacilli > Bacillus)
Projected from a reference pathway through KEGG orthologs, so not all of it need apply to this organism.

Interactions and regulation (reference wiring, genes placed by orthology):
dltD binds dltB.
dltC binds D-Alanine.

Genes:
cwlD (BSUB_00182): N-acetylmuramoyl-L-alanine amidase [K01448; EC 3.5.1.28]
cwlC (BSUB_01872): N-acetylmuramoyl-L-alanine amidase [K01448; EC 3.5.1.28]
yqiI (BSUB_02593): N-acetylmuramoyl-L-alanine amidase [K01448; EC 3.5.1.28]
yrvJ (BSUB_02942): N-acetylmuramoyl-L-alanine amidase [K01448; EC 3.5.1.28]
lytC (BSUB_03793): N-acetylmuramoyl-L-alanine amidase [K01448; EC 3.5.1.28]
ldt (BSUB_01530): murein transglycosylase [K19236]
BSUB_02568: yqjB [K19236]
htrA (BSUB_01407): serine protease Do [K04771; EC 3.4.21.107]
htrB (BSUB_03523): HtrA-like serine protease [K04771; EC 3.4.21.107]
dltA (BSUB_04089): D-alanine--poly(phosphoribitol) ligase subunit 1 [K03367; EC 6.1.1.13]
dltB (BSUB_04090): D-alanine esterase for lipoteichoic acid and wall teichoic acid [K03739]
dltC (BSUB_04091): D-alanine--poly(phosphoribitol) ligase subunit 2 [K14188; EC 6.1.1.13]
dltD (BSUB_04092): D-alanine esterase for lipoteichoic acid and wall teichoic acid synthesis [K03740]
mprF (BSUB_00917): factor involved in lysinylation of phospholipids [K14205; EC 2.3.2.3]

Name of this pathway: Cationic antimicrobial peptide (CAMP) resistance - Bacillus subtilis subsp. subtilis AG1839
KEGG pathway bsut01503
Class: Human Diseases > Drug resistance: antimicrobial

Cationic antimicrobial peptides (CAMPs) play an important role in host defense against microbial infection and are key components of the innate immune response. These are found among all classes of life ranging from prokaryotes to humans. In addition to the natural peptides, thousands of synthetic variants have been produced. CAMPs weaken the integrity of the bacterial inner and outer membranes and subsequently kill bacterial cells. On the other hand, bacteria have developed a number of mechanisms against CAMPs. These resistance mechanisms include decreased affinity to CAMPs by substitution of anionic cell surface constituents with cationic molecules; biosynthesis and crosslinking of cell envelope components; external trapping mechanisms that bind or neutralize the CAMPs by direct secretion of proteins, or the release of CAMPs binding molecules from the host cell surface; membrane efflux pumps; and production of peptidases.
